L-isoleucine biosynthesis IV in an organism or community that the file does not name
Subsystem of B_producta (DriesClose/Validation-PaRMMoSaHN), a genome-scale metabolic model of an organism or community that the file does not name. It holds 19 reactions and 19 genes.

reaction | equation | compartment | EC | gene rule | PMID
Propanoate:CoA ligase (AMP-forming) | ATP + CoA + Propionate → PPi + H+ + AMP + Propionyl-CoA | cytosol | 6.2.1.17 | - | -
L-Leucine:2-oxoglutarate aminotransferase | 2-Oxoglutarate + L-Leucine ⇌ L-Glutamate + 4MOP | cytosol | 2.6.1.42 | OCPOBL_25670 | -
L-Valine:2-oxoglutarate aminotransferase | 2-Oxoglutarate + L-Valine ⇌ L-Glutamate + 3-Methyl-2-oxobutanoate | cytosol | 2.6.1.42 | OCPOBL_25670 | -
L-Isoleucine:2-oxoglutarate aminotransferase | 2-Oxoglutarate + L-Isoleucine ⇌ L-Glutamate + 3MOP | cytosol | 2.6.1.42 | OCPOBL_25670 | -
2,3-Dihydroxy-3-methylbutanoate hydro-lyase | 2,3-Dihydroxy-isovalerate → H2O + 3-Methyl-2-oxobutanoate | cytosol | 4.2.1.9 | OCPOBL_03990 or OCPOBL_16680 or OCPOBL_18315 or OCPOBL_24255 | -
ATP:propanoate adenylyltransferase | ATP + Propionate → PPi + Propionyladenylate | cytosol | 6.2.1.17 | - | -
Propionyladenylate:CoA propionyltransferase | CoA + Propionyladenylate → H+ + AMP + Propionyl-CoA | cytosol | 6.2.1.17 | - | -
2-oxobutanoate:ferredoxin 2-oxidoreductase (CoA-propionylating) | CoA + 2-Oxobutyrate + 2 Oxidizedferredoxin → H+ + CO2 + Propionyl-CoA + 2 Reducedferredoxin | cytosol | 1.2.7.1, 1.2.7.2 | (OCPOBL_00450 or OCPOBL_19105 or OCPOBL_25175 or OCPOBL_28265) and (OCPOBL_00455 or OCPOBL_19100) and (OCPOBL_03960 or OCPOBL_11025 or OCPOBL_18810 or OCPOBL_26950) and OCPOBL_28275 | -
(R)-2,3-Dihydroxy-3-methylbutanoate hydro-lyase | (2R)-2,3-dihydroxy-3-methylbutanoate → H2O + 3-Methyl-2-oxobutanoate | cytosol | 4.2.1.9 | OCPOBL_03990 or OCPOBL_16680 or OCPOBL_18315 or OCPOBL_24255 | -
pyruvate:pyruvate acetaldehydetransferase (decarboxylating) | H+ + 2 Pyruvate → CO2 + ALCTT | cytosol | 2.2.1.6, 4.1.3.18 | OCPOBL_03995 or OCPOBL_27655 | -
2-Acetolactate pyruvate-lyase (carboxylating) | ALCTT + TPP ⇌ Pyruvate + 2-Hydroxyethyl-ThPP | cytosol | 2.2.1.6, 4.1.3.18 | OCPOBL_03995 or OCPOBL_27655 | -
pyruvate:thiamin diphosphate acetaldehydetransferase (decarboxylating) | H+ + Pyruvate + TPP → CO2 + 2-Hydroxyethyl-ThPP | cytosol | 2.2.1.6, 4.1.3.18 | OCPOBL_03995 or OCPOBL_27655 | -
(S)-2-Aceto-2-hydroxybutanoate pyruvate-lyase (carboxylating) | 2-Hydroxyethyl-ThPP + 2-Oxobutyrate ⇌ TPP + 2-Aceto-2-hydroxybutanoate | cytosol | 2.2.1.6, 4.1.3.18 | OCPOBL_03995 or OCPOBL_27655 | -
(S)-2-Acetolactate pyruvate-lyase (carboxylating) | TPP + (2S)-2-hydroxy-2-methyl-3-oxobutanoate ⇌ Pyruvate + 2-Hydroxyethyl-ThPP | cytosol | 2.2.1.6, 4.1.3.18 | OCPOBL_03995 or OCPOBL_27655 | -
pyruvate:2-oxobutanoate acetaldehydetransferase (decarboxylating) | H+ + Pyruvate + 2-Oxobutyrate → CO2 + 2-Aceto-2-hydroxybutanoate | cytosol | 2.2.1.6, 4.1.3.18 | OCPOBL_03995 or OCPOBL_27655 | -
ketol-acid reductoisomerase (2-Acetolactate) | H+ + NADPH + 2-Aceto-2-hydroxybutanoate ⇌ NADP + 2,3-Dihydroxy-3-methylvalerate | cytosol | 1.1.1.86, 1.1.1.89 | OCPOBL_09750 | -
(R)-2,3-Dihydroxy-3-methylpentanoate hydro-lyase | 2,3-Dihydroxy-3-methylvalerate → H2O + 3MOP | cytosol | 4.2.1.9 | OCPOBL_03990 or OCPOBL_16680 or OCPOBL_18315 or OCPOBL_24255 | -
dihydroxy-acid dehydratase (2,3-dihydroxy-3-methylpentanoate) | 2,3-Dihydroxy-3-methylvalerate → H2O + (R)-2-Oxo-3-methylpentanoate | cytosol | 4.2.1.9 | OCPOBL_03990 or OCPOBL_16680 or OCPOBL_18315 or OCPOBL_24255 | -
pyruvate:pyruvate acetaldehydetransferase (decarboxylating) | H+ + 2 Pyruvate → CO2 + (2S)-2-hydroxy-2-methyl-3-oxobutanoate | cytosol | 2.2.1.6, 4.1.3.18 | OCPOBL_03995 or OCPOBL_27655 | -

Genes: OCPOBL_03995, OCPOBL_27655, OCPOBL_25670, OCPOBL_03990, OCPOBL_16680, OCPOBL_18315, OCPOBL_24255, OCPOBL_00450, OCPOBL_19105, OCPOBL_25175, OCPOBL_28265, OCPOBL_00455, OCPOBL_19100, OCPOBL_03960, OCPOBL_11025, OCPOBL_18810, OCPOBL_26950, OCPOBL_28275, OCPOBL_09750